One subsystem of Path2Models BMID000000140764, a genome-scale metabolic model of Thermosipho africanus (strain TCF52B): 30 reactions and 33 genes.
The model assigns no subsystems; reactions are grouped by the KEGG pathway of their KEGG reaction, so a group may be only a fragment of its pathway. Arrows are two-way because the pipeline did not curate directions.

1. ATP:L-aspartate 4-phosphotransferase, EC 2.7.2.4
   ATP + L-aspartate(1-) <-> 4-phosphonato-L-aspartic acid(2-) + ADP  (intracellular)
   Genes: THA_1099 or THA_175 or MetaCyc_GJOH_180_MONOMER or MetaCyc_GJOH_1131_MONOMER

2. L-Aspartate-4-semialdehyde:NADP+ oxidoreductase (phosphorylating), EC 1.2.1.11
   H(+) + 4-phosphonato-L-aspartic acid(2-) + NADPH <-> L-aspartate 4-semialdehyde + NADP(+) + phosphate  (intracellular)
   Genes: THA_170 or MetaCyc_GJOH_175_MONOMER

3. L-homoserine:NADP+ oxidoreductase, EC 1.1.1.3
   H(+) + L-aspartate 4-semialdehyde + NADPH <-> L-homoserine zwitterion + NADP(+)  (intracellular)
   Genes: MetaCyc_GJOH_1131_MONOMER

4. 5-Methylthio-5-deoxy-D-ribose-1-phosphate ketol-isomerase, EC 5.3.1.23
   S-methyl-5-thio-alpha-D-ribose 1-phosphate(2-) <-> S-methyl-5-thio-D-ribulose 1-phosphate(2-)  (intracellular)
   Genes: THA_488 or MetaCyc_GJOH_496_MONOMER

5. Methylthioadenosine methylthioribohydrolase, EC 3.2.2.16, 3.2.2.9
   adenine + 5-S-methyl-5-thio-alpha-D-ribofuranose <-> 5'-S-methyl-5'-thioadenosine + H2O  (intracellular)
   Genes: THA_793 or MetaCyc_GJOH_816_MONOMER

6. S-adenosylmethioninamine:putrescine 3-aminopropyltransferase, EC 2.5.1.16
   H(+) + spermidine(3+) + 5'-S-methyl-5'-thioadenosine <-> putrescine + S-adenosylmethioninaminium  (intracellular)
   Genes: THA_1403 or MetaCyc_GJOH_1437_MONOMER

7. S-adenosyl-L-methionine carboxy-lyase [(5-deoxy-5-adenosyl)(3-aminopropyl)methylsulfonium-forming], EC 4.1.1.50
   H(+) + S-adenosyl-L-methionine <-> CO(2) + S-adenosylmethioninaminium  (intracellular)
   Genes: THA_1404 or MetaCyc_GJOH_1438_MONOMER

8. S-adenosylmethioninamine:spermidine 3-aminopropyltransferase, EC 2.5.1.16, 2.5.1.22
   H(+) + 5'-S-methyl-5'-thioadenosine + spermine(4+) <-> spermidine(3+) + S-adenosylmethioninaminium  (intracellular)
   Genes: THA_1403

9. L-cystathionine L-homocysteine-lyase (deaminating; pyruvate-forming), EC 4.4.1.8
   H2O + L-cystathionine dizwitterion <-> homocysteine zwitterion + NH4(+) + pyruvate  (intracellular)
   Genes: THA_1699

10. 5-Methyltetrahydrofolate:L-homocysteine S-methyltransferase, EC 2.1.1.13, 2.1.1.14
   L-methionine zwitterion + (6S)-5,6,7,8-tetrahydrofolate <-> homocysteine zwitterion + 5-methyltetrahydrofolate(2-)  (intracellular)
   Genes: THA_1094 or MetaCyc_GJOH_1126_MONOMER

11. S-Adenosyl-L-homocysteine hydrolase, EC 3.3.1.1
   S-adenosyl-L-homocysteine + H2O <-> homocysteine zwitterion + adenosine  (intracellular)
   Genes: THA_99 or MetaCyc_GJOH_101_MONOMER

12. S-Adenosyl-L-methionine:L-homocysteine S-methyltransferase, EC 2.1.1.-, 2.1.1.10
   H(+) + S-adenosyl-L-homocysteine + L-methionine zwitterion <-> homocysteine zwitterion + S-adenosyl-L-methionine  (intracellular)
   Genes: THA_1094

13. ATP:L-methionine S-adenosyltransferase, EC 2.5.1.6
   H2O + ATP + L-methionine zwitterion <-> diphosphate(3-) + S-adenosyl-L-methionine + phosphate  (intracellular)
   Genes: THA_108 or MetaCyc_GJOH_110_MONOMER

14. Trimethylaminoacetate:L-homosysteine S-methyltransferase, EC 2.1.1.5
   homocysteine zwitterion + betaine <-> N,N-dimethylglycine zwitterion + L-methionine zwitterion  (intracellular)
   Genes: THA_1094

15. 5-Methyltetrahydropteroyltri-L-glutamate:L-homocysteine S-methyltransferase, EC 2.1.1.14
   homocysteine zwitterion + 5-methyltetrahydropteroyltri-L-glutamate(4-) <-> tetrahydropteroyltri-L-glutamate(4-) + L-methionine zwitterion  (intracellular)
   Genes: THA_1094

16. L-serine hydro-lyase (adding homocysteine; L-cystathionine-forming), EC 4.2.1.22
   H2O + L-cystathionine dizwitterion <-> homocysteine zwitterion + L-serine  (intracellular)
   Genes: MetaCyc_GJOH_1511_MONOMER

17. S-(5-deoxy-D-ribos-5-yl)-L-homocysteine homocysteine-lyase [(4S)-4,5-dihydroxypentan-2,3-dione-forming], EC 4.4.1.21
   homocysteine zwitterion + (S)-4,5-dihydroxypentane-2,3-dione <-> S-(5-deoxy-D-ribos-5-yl)-L-homocysteine zwitterion  (intracellular)

18. S-Adenosyl-L-homocysteine homocysteinylribohydrolase, EC 3.2.2.9
   adenine + S-(5-deoxy-D-ribos-5-yl)-L-homocysteine zwitterion <-> S-adenosyl-L-homocysteine + H2O  (intracellular)
   Genes: THA_793 or MetaCyc_GJOH_816_MONOMER

19. acetyl-CoA:L-serine O-acetyltransferase, EC 2.3.1.30
   CoA + O-acetyl-L-serine zwitterion <-> acetyl-CoA(4-) + L-serine  (intracellular)
   Genes: THA_1477 or MetaCyc_GJOH_1512_MONOMER

20. L-Serine hydro-lyase, EC 4.3.1.17
   2-aminoacrylic acid + H2O <-> L-serine  (intracellular)
   Genes: THA_524 or THA_525

21. L-Cystine L-Cysteine-lyase (deaminating), EC 4.4.1.1, 4.4.1.8
   H2O + L-cystine zwitterion <-> NH4(+) + pyruvate + 3-disulfanyl-L-alanine zwitterion  (intracellular)
   Genes: THA_1699

22. L-Cysteine hydrogen-sulfide-lyase (deaminating; pyruvate-forming), EC 4.1.99.1, 4.4.1.1, 4.4.1.8
   H2O + L-cysteine zwitterion <-> H(+) + NH4(+) + pyruvate + hydrogen sulfide  (intracellular)
   Genes: THA_1699

23. O3-acetyl-L-serine:hydrogen-sulfide 2-amino-2-carboxyethyltransferase, EC 2.5.1.47, 2.5.1.49, 2.5.1.65, 4.2.99.8
   acetate + L-cysteine zwitterion <-> O-acetyl-L-serine zwitterion + hydrogen sulfide  (intracellular)
   Genes: THA_1476 or MetaCyc_GJOH_1511_MONOMER

24. O3-Acetyl-L-serine acetate-lyase (adding hydrogen sulfide), EC 2.5.1.47, 2.5.1.48
   H(+) + S-sulfo-L-cysteine + acetate <-> trioxidosulfanidosulfate(1-) + O-acetyl-L-serine zwitterion  (intracellular)
   Genes: MetaCyc_GJOH_1511_MONOMER

25. L-cystathionine cysteine-lyase (deaminating; 2-oxobutanoate-forming), EC 4.4.1.1
   H2O + L-cystathionine dizwitterion <-> NH4(+) + 2-oxobutanoate + L-cysteine zwitterion  (intracellular)
   Genes: MetaCyc_GJOH_1511_MONOMER

26. L-cysteine:2-oxoglutarate aminotransferase, EC 2.6.1.1
   2-oxoglutarate + L-cysteine zwitterion <-> 3-mercaptopyruvate + glutamate(1-)  (intracellular)
   Genes: THA_1465 or THA_761

27. 3-Mercaptolactate:NAD+ oxidoreductase, EC 1.1.1.27
   H(+) + NADH(2-) + 3-mercaptopyruvate <-> NAD(+) + 3-Mercaptolactate  (intracellular)
   Genes: THA_1478

28. L-Cysteine:2-oxoglutarate aminotransferase, EC 2.6.1.1, 2.6.1.3
   2-oxoglutarate + L-cysteine zwitterion <-> 3-mercaptopyruvate + L-glutamate  (intracellular)
   Genes: THA_1465 or THA_761

29. L-cysteate:2-oxoglutarate aminotransferase, EC 2.6.1.1
   2-oxoglutarate + L-cysteate(1-) <-> 3-sulfonatopyruvate(2-) + L-glutamate  (intracellular)
   Genes: THA_1465 or THA_761 or MetaCyc_GJOH_781_MONOMER or MetaCyc_GJOH_1158_MONOMER or MetaCyc_GJOH_1500_MONOMER

30. 3-sulfino-L-alanine:2-oxoglutarate aminotransferase, EC 2.6.1.-, 2.6.1.1
   2-oxoglutarate + 3-sulfino-L-alanine <-> 3-sulfinyl-pyruvate + L-glutamate  (intracellular)
   Genes: THA_1465 or THA_761

Subsystem: Cysteine and methionine metabolism